Arginine and proline metabolism - Streptococcus pneumoniae SPNA45 (serotype 3)
KEGG pathway snu00330
Organism: Streptococcus pneumoniae SPNA45 (serotype 3) (Prokaryotes > Bacteria > Bacilli > Streptococcus)
Genes are placed on KEGG's reference pathway by orthology. The organism may not use every step.
Class: Metabolism > Amino acid metabolism

Proline biosynthesis, glutamate => proline (module M00015, complete in this genome):
1. L-Glutamate => L-Glutamyl 5-phosphate. ATP + L-Glutamate <=> ADP + L-Glutamyl 5-phosphate (R00239, EC 2.7.2.11). Catalysed by glutamate 5-kinase: proB (SPNA45_01232).
2. L-Glutamyl 5-phosphate => L-Glutamate 5-semialdehyde. L-Glutamate 5-semialdehyde + Orthophosphate + NADP+ <=> L-Glutamyl 5-phosphate + NADPH + H+ (R03313, EC 1.2.1.41). Catalysed by glutamate-5-semialdehyde dehydrogenase: proA (SPNA45_01233).
3. L-Glutamate 5-semialdehyde <=> (S)-1-Pyrroline-5-carboxylate. L-Glutamate 5-semialdehyde <=> (S)-1-Pyrroline-5-carboxylate + H2O (R03314). Non-enzymatic.
4. (S)-1-Pyrroline-5-carboxylate <=> L-Proline. L-Proline + NADP+ <=> (S)-1-Pyrroline-5-carboxylate + NADPH + H+ (R01251, EC 1.5.1.2). Catalysed by pyrroline-5-carboxylate reductase: proC (SPNA45_01234).

Polyamine biosynthesis, arginine => agmatine => putrescine => spermidine (module M00133, partly present):
1. L-Arginine => Agmatine. L-Arginine <=> Agmatine + CO2 (R00566, EC 4.1.1.19). Catalysed by arginine decarboxylase: speA (SPNA45_01218).
2. Agmatine => Putrescine. Reaction R01157. No gene is listed for this step.
3. New starting compound: S-Adenosyl-L-methionine => S-Adenosylmethioninamine. Reaction R00178. No gene is listed for this step.
4. S-Adenosylmethioninamine + Putrescine => Spermidine. S-Adenosylmethioninamine + Putrescine <=> 5'-Methylthioadenosine + Spermidine (R01920, EC 2.5.1.16). Catalysed by spermidine synthase: speE (SPNA45_01220).

Further reactions:
* (S)-1-Pyrroline-5-carboxylate <=> L-Proline. L-Proline + NAD+ <=> (S)-1-Pyrroline-5-carboxylate + NADH + H+ (R01248, EC 1.5.1.2). Catalysed by pyrroline-5-carboxylate reductase: proC.
* Agmatine => N-Carbamoylputrescine. Agmatine + H2O <=> N-Carbamoylputrescine + Ammonia (R01416, EC 3.5.3.12). Catalysed by agmatine deiminase: SPNA45_01223.
* N-Carbamoylputrescine => Putrescine. N-Carbamoylputrescine + H2O <=> Putrescine + CO2 + Ammonia (R01152, EC 3.5.1.53). Catalysed by N-carbamoylputrescine amidase: SPNA45_01224.
* Carboxyspermidine => Spermidine. Carboxyspermidine <=> Spermidine + CO2 (R09081, EC 4.1.1.96). Catalysed by carboxynorspermidine decarboxylase: SPNA45_01222.
* L-1-Pyrroline-3-hydroxy-5-carboxylate => Hydroxyproline. Hydroxyproline + NAD+ <=> L-1-Pyrroline-3-hydroxy-5-carboxylate + NADH + H+ (R03291, EC 1.5.1.2). Catalysed by pyrroline-5-carboxylate reductase: proC.
* L-1-Pyrroline-3-hydroxy-5-carboxylate => Hydroxyproline. Hydroxyproline + NADP+ <=> L-1-Pyrroline-3-hydroxy-5-carboxylate + NADPH + H+ (R03293, EC 1.5.1.2). Catalysed by pyrroline-5-carboxylate reductase: proC.
* Carboxynorspermidine => Norspermidine. Carboxynorspermidine <=> Norspermidine + CO2 (R09082, EC 4.1.1.96). Catalysed by carboxynorspermidine decarboxylase: SPNA45_01222.

Modules complete in this genome:
* Proline biosynthesis, glutamate => proline (M00015)
